AGORA2 Helicobacter pylori HLJHP271: Phenylpropanoid biosynthesis
Organism: Helicobacter pylori HLJHP271
4 reactions and 2 genes.
Reactions are grouped by the subsystem they have in other AGORA2 strains.

reaction | equation | compartment | EC | gene rule | PMID
CALDHOR: Coniferyl aldehyde:NADP oxidoreductase | Coniferaldehyde + H2O + NADP+ <-> Ferulate + 2 H+ + NADPH | cytoplasm | - | WP_017282802.1 or B443_RS0103755 | -
CALDOR: Coniferyl aldehyde:NAD oxidoreductase | Coniferaldehyde + H2O + NAD+ <-> Ferulate + 2 H+ + NADH | cytoplasm | - | WP_017282802.1 or B443_RS0103755 | -
SALDOR: sinapoyl aldehyde:NADP oxidoreductase | H2O + NADP+ + Sinapaldehyde <-> 2 H+ + NADPH + Sinapate | cytoplasm | - | B443_RS0103755 or WP_017282802.1 | -
SPLALDOR: sinapoyl aldehyde:NAD oxidoreductase | H2O + NAD+ + Sinapaldehyde <-> 2 H+ + NADH + Sinapate | cytoplasm | - | WP_017282802.1 or B443_RS0103755 | -